One subsystem of E_rectale_ATCC33656 (cumbof/muODE), a genome-scale metabolic model of an organism or community that the file does not name: 61 reactions and 11 genes.

1. ATP:D-glucose 6-phosphotransferase, EC 2.7.1.1, 2.7.1.2
   D-Glucose + ATP → H+ + ADP + D-glucose-6-phosphate  (cytosol)
   Genes: NC_012781_1_2601
   KEGG R00299; MetaNetX MNXR100612

2. D-glucose-6-phosphate aldose-ketose-isomerase, EC 5.3.1.9
   D-glucose-6-phosphate ⇌ D-fructose-6-phosphate  (cytosol)
   Genes: NC_012781_1_200
   KEGG R00771; MetaNetX MNXR106678

3. sedoheptulose-7-phosphate:D-glyceraldehyde-3-phosphate glyceronetransferase, EC 2.2.1.2
   Glyceraldehyde3-phosphate + Sedoheptulose7-phosphate ⇌ D-fructose-6-phosphate + D-Erythrose4-phosphate  (cytosol)
   Genes: NC_012781_1_2177
   KEGG R08575; MetaNetX MNXR112107

4. beta-D-Glucose 6-phosphate ketol-isomerase, EC 5.3.1.9
   beta-D-Glucose 6-phosphate ⇌ D-fructose-6-phosphate  (cytosol)
   Genes: NC_012781_1_200

5. alpha-D-Glucose 6-phosphate ketol-isomerase, EC 5.3.1.9
   D-glucose-6-phosphate ⇌ beta-D-Glucose 6-phosphate  (cytosol)
   Genes: NC_012781_1_200

6. ATP:acetate phosphotransferase, EC 2.7.2.1
   ATP + Acetate ⇌ ADP + Acetylphosphate  (cytosol)
   Genes: NC_012781_1_1303
   KEGG R00315; MetaNetX MNXR95269

7. 2-phospho-D-glycerate hydro-lyase (phosphoenolpyruvate-forming), EC 4.2.1.11
   2-Phospho-D-glycerate ⇌ H2O + Phosphoenolpyruvate  (cytosol)
   Genes: NC_012781_1_2499
   KEGG R00658; MetaNetX MNXR97932

8. ATP:pyruvate 2-O-phosphotransferase, EC 2.7.1.40
   H+ + ADP + Phosphoenolpyruvate → Pyruvate + ATP  (cytosol)
   Genes: NC_012781_1_2815
   KEGG R00200; MetaNetX MNXR103371

9. (S)-Lactate:NAD+ oxidoreductase, EC 1.1.1.27
   NAD + L-Lactate ⇌ H+ + Pyruvate + NADH  (cytosol)
   Genes: NC_012781_1_2062
   KEGG R00703; MetaNetX MNXR101040

10. GTP:pyruvate 2-O-phosphotransferase, EC 2.7.1.40
   H+ + Phosphoenolpyruvate + GDP → Pyruvate + GTP  (cytosol)
   Genes: NC_012781_1_2815
   KEGG R00430; MetaNetX MNXR100460

11. CTP:pyruvate 2-O-phosphotransferase, EC 2.7.1.40
   H+ + Phosphoenolpyruvate + CDP → Pyruvate + CTP  (cytosol)
   Genes: NC_012781_1_2815
   KEGG R00572; MetaNetX MNXR103373

12. UTP:pyruvate 2-O-phosphotransferase, EC 2.7.1.40
   H+ + UDP + Phosphoenolpyruvate → Pyruvate + UTP  (cytosol)
   Genes: NC_012781_1_2815
   KEGG R00659; MetaNetX MNXR103372

13. ITP:pyruvate 2-O-phosphotransferase, EC 2.7.1.40
   H+ + Phosphoenolpyruvate + IDP → Pyruvate + ITP  (cytosol)
   Genes: NC_012781_1_2815
   KEGG R00724; MetaNetX MNXR103374

14. ITP:D-glucose 6-phosphotransferase, EC 2.7.1.1, 2.7.1.2
   D-Glucose + ITP → H+ + D-glucose-6-phosphate + IDP  (cytosol)
   Genes: NC_012781_1_2601
   KEGG R00725; MetaNetX MNXR105324

15. ITP:D-fructose 6-phosphotransferase, EC 2.7.1.1, 2.7.1.2
   ITP + D-Fructose → H+ + IDP + D-fructose-6-phosphate  (cytosol)
   Genes: NC_012781_1_2601
   KEGG R00876; MetaNetX MNXR106729

16. ITP:D-mannose 6-phosphotransferase, EC 2.7.1.1, 2.7.1.2
   ITP + D-Mannose → H+ + IDP + D-mannose-6-phosphate  (cytosol)
   Genes: NC_012781_1_2601
   KEGG R01327; MetaNetX MNXR105328

17. ITP:D-glucosamine 6-phosphotransferase, EC 2.7.1.1, 2.7.1.2
   ITP + GLUM → H+ + IDP + D-Glucosamine phosphate  (cytosol)
   Genes: NC_012781_1_2601
   KEGG R01964; MetaNetX MNXR105330

18. ITP:D-hexose 6-phosphotransferase, EC 2.7.1.1, 2.7.1.2
   ITP + D-Hexose → IDP + D-Hexose 6-phosphate  (cytosol)
   Genes: NC_012781_1_2601
   KEGG R02849; MetaNetX MNXR107774

19. ITP:D-hexose 6-phosphotransferase, EC 2.7.1.1, 2.7.1.2
   ITP + Sorbitol → H+ + IDP + Sorbitol 6-phosphate  (cytosol)
   Genes: NC_012781_1_2601
   KEGG R02867; MetaNetX MNXR107788

20. ITP:D-glucose 6-phosphotransferase, EC 2.7.1.1, 2.7.1.2
   ITP + ALPHA-D-GLUCOSE → H+ + IDP + 6-O-phosphonato-alpha-D-glucopyranose  (cytosol)
   Genes: NC_012781_1_2601

21. alpha-D-Glucose 6-phosphate ketol-isomerase, EC 5.3.1.9
   6-O-phosphonato-alpha-D-glucopyranose ⇌ 6-O-phosphonato-beta-D-fructofuranose  (cytosol)
   Genes: NC_012781_1_200

22. ITP:D-glucose 6-phosphotransferase, EC 2.7.1.1, 2.7.1.2
   beta-D-Glucose + ITP → H+ + IDP + beta-D-Glucose 6-phosphate  (cytosol)
   Genes: NC_012781_1_2601

23. ITP:D-fructose 6-phosphotransferase, EC 2.7.1.1, 2.7.1.2
   ITP + D-Fructose → H+ + IDP + 6-O-phosphonato-beta-D-fructofuranose  (cytosol)
   Genes: NC_012781_1_2601

24. ITP:D-mannose 6-phosphotransferase, EC 2.7.1.1, 2.7.1.2
   ITP + ALPHA-D-MANNOSE → H+ + IDP + D-mannose-6-phosphate  (cytosol)
   Genes: NC_012781_1_2601

25. ITP:D-mannose 6-phosphotransferase, EC 2.7.1.1, 2.7.1.2
   ITP + beta-D-Mannose → H+ + IDP + D-mannose-6-phosphate  (cytosol)
   Genes: NC_012781_1_2601

26. ITP:D-glucosamine 6-phosphotransferase, EC 2.7.1.1, 2.7.1.2
   ITP + beta-D-Glucosamine → H+ + IDP + D-Glucosamine phosphate  (cytosol)
   Genes: NC_012781_1_2601

27. dATP:pyruvate 2-O-phosphotransferase, EC 2.7.1.40
   H+ + Phosphoenolpyruvate + dADP → Pyruvate + dATP  (cytosol)
   Genes: NC_012781_1_2815
   KEGG R01138; MetaNetX MNXR97145

28. dATP:D-glucose 6-phosphotransferase, EC 2.7.1.1, 2.7.1.2
   D-Glucose + dATP → H+ + D-glucose-6-phosphate + dADP  (cytosol)
   Genes: NC_012781_1_2601
   KEGG R01139; MetaNetX MNXR105325

29. dATP:D-fructose 6-phosphotransferase, EC 2.7.1.1, 2.7.1.2
   D-Fructose + dATP → H+ + D-fructose-6-phosphate + dADP  (cytosol)
   Genes: NC_012781_1_2601
   KEGG R01140; MetaNetX MNXR106836

30. dATP:D-mannose 6-phosphotransferase, EC 2.7.1.1, 2.7.1.2
   dATP + D-Mannose → H+ + dADP + D-mannose-6-phosphate  (cytosol)
   Genes: NC_012781_1_2601
   KEGG R01330; MetaNetX MNXR105329

31. dATP:D-glucosamine 6-phosphotransferase, EC 2.7.1.1, 2.7.1.2
   dATP + GLUM → H+ + D-Glucosamine phosphate + dADP  (cytosol)
   Genes: NC_012781_1_2601
   KEGG R01965; MetaNetX MNXR105331

32. dATP:D-hexose 6-phosphotransferase, EC 2.7.1.1, 2.7.1.2
   dATP + D-Hexose → dADP + D-Hexose 6-phosphate  (cytosol)
   Genes: NC_012781_1_2601
   KEGG R02850; MetaNetX MNXR107775

33. dATP:D-hexose 6-phosphotransferase, EC 2.7.1.1, 2.7.1.2
   dATP + Sorbitol → H+ + dADP + Sorbitol 6-phosphate  (cytosol)
   Genes: NC_012781_1_2601
   KEGG R02868; MetaNetX MNXR107789

34. dATP:D-glucose 6-phosphotransferase, EC 2.7.1.1, 2.7.1.2
   dATP + ALPHA-D-GLUCOSE → H+ + dADP + 6-O-phosphonato-alpha-D-glucopyranose  (cytosol)
   Genes: NC_012781_1_2601

35. dATP:D-glucose 6-phosphotransferase, EC 2.7.1.1, 2.7.1.2
   beta-D-Glucose + dATP → H+ + dADP + beta-D-Glucose 6-phosphate  (cytosol)
   Genes: NC_012781_1_2601

36. dATP:D-fructose 6-phosphotransferase, EC 2.7.1.1, 2.7.1.2
   D-Fructose + dATP → H+ + dADP + 6-O-phosphonato-beta-D-fructofuranose  (cytosol)
   Genes: NC_012781_1_2601

37. dATP:D-mannose 6-phosphotransferase, EC 2.7.1.1, 2.7.1.2
   dATP + ALPHA-D-MANNOSE → H+ + dADP + D-mannose-6-phosphate  (cytosol)
   Genes: NC_012781_1_2601

38. dATP:D-mannose 6-phosphotransferase, EC 2.7.1.1, 2.7.1.2
   dATP + beta-D-Mannose → H+ + dADP + D-mannose-6-phosphate  (cytosol)
   Genes: NC_012781_1_2601

39. dATP:D-glucosamine 6-phosphotransferase, EC 2.7.1.1, 2.7.1.2
   dATP + beta-D-Glucosamine → H+ + D-Glucosamine phosphate + dADP  (cytosol)
   Genes: NC_012781_1_2601

40. dGTP:pyruvate 2-O-phosphotransferase, EC 2.7.1.40
   H+ + Phosphoenolpyruvate + dGDP → Pyruvate + dGTP  (cytosol)
   Genes: NC_012781_1_2815
   KEGG R01858; MetaNetX MNXR95613

41. NTP:pyruvate O2-phosphotransferase, EC 2.7.1.40
   H+ + Phosphoenolpyruvate + NDP → Pyruvate + NTP  (cytosol)
   Genes: NC_012781_1_2815
   KEGG R02320; MetaNetX MNXR107441

42. ATP:D-fructose 6-phosphotransferase, EC 2.7.1.1, 2.7.1.2
   ATP + D-Fructose → H+ + ADP + D-fructose-6-phosphate  (cytosol)
   Genes: NC_012781_1_2601
   KEGG R00760; MetaNetX MNXR106668

43. D-Glyceraldehyde-3-phosphate:NAD+ oxidoreductase(phosphorylating), EC 1.2.1.12
   Phosphate + NAD + Glyceraldehyde3-phosphate ⇌ H+ + NADH + 1,3-Bisphospho-D-glycerate  (cytosol)
   Genes: NC_012781_1_1330
   KEGG R01061; MetaNetX MNXR100040

44. ATP:3-phospho-D-glycerate 1-phosphotransferase, EC 2.7.2.3
   ATP + 3-Phosphoglycerate ⇌ ADP + 1,3-Bisphospho-D-glycerate  (cytosol)
   Genes: NC_012781_1_1331
   KEGG R01512; MetaNetX MNXR102538

45. ATP:D-mannose 6-phosphotransferase, EC 2.7.1.1, 2.7.1.2
   ATP + D-Mannose → H+ + ADP + D-mannose-6-phosphate  (cytosol)
   Genes: NC_012781_1_2601
   KEGG R01326; MetaNetX MNXR95795

46. ATP:propanoate phosphotransferase, EC 2.7.2.15, 2.7.2.1
   ATP + Propionate ⇌ ADP + Propionyl phosphate  (cytosol)
   Genes: NC_012781_1_1303
   KEGG R01353; MetaNetX MNXR106946

47. 2-Phospho-D-glycerate 2,3-phosphomutase, EC 5.4.2.12
   2-Phospho-D-glycerate ⇌ 3-Phosphoglycerate  (cytosol)
   Genes: NC_012781_1_1333
   KEGG R01518; MetaNetX MNXR102547

48. D-Ribulose-5-phosphate 3-epimerase, EC 5.1.3.1
   D-Ribulose5-phosphate ⇌ D-Xylulose5-phosphate  (cytosol)
   Genes: NC_012781_1_2068
   KEGG R01529; MetaNetX MNXR104083

49. ATP:beta-D-glucose 6-phosphotransferase, EC 2.7.1.1, 2.7.1.2
   beta-D-Glucose + ATP → H+ + ADP + beta-D-Glucose 6-phosphate  (cytosol)
   Genes: NC_012781_1_2601
   KEGG R01600; MetaNetX MNXR107081

50. ATP:D-glucosamine 6-phosphotransferase, EC 2.7.1.1, 2.7.1.2
   ATP + GLUM → H+ + ADP + D-Glucosamine phosphate  (cytosol)
   Genes: NC_012781_1_2601
   KEGG R01961; MetaNetX MNXR100613

51. ATP:D-hexose 6-phosphotransferase, EC 2.7.1.1, 2.7.1.2
   ATP + D-Hexose → ADP + D-Hexose 6-phosphate  (cytosol)
   Genes: NC_012781_1_2601
   KEGG R02848; MetaNetX MNXR107773

52. ATP:D-hexose 6-phosphotransferase, EC 2.7.1.1, 2.7.1.2
   ATP + Sorbitol → H+ + ADP + Sorbitol 6-phosphate  (cytosol)
   Genes: NC_012781_1_2601
   KEGG R02865; MetaNetX MNXR107786

53. 3-Mercaptolactate:NAD+ oxidoreductase, EC 1.1.1.27
   NAD + 3-Mercaptolactate ⇌ H+ + NADH + Mercaptopyruvate  (cytosol)
   Genes: NC_012781_1_2062
   KEGG R03104; MetaNetX MNXR107949

54. 3-Phospho-D-erythronate hydro-lyase, EC 4.2.1.11
   3-Phospho-D-erythronate ⇌ H2O + Phosphoenol-4-deoxy-3-tetrulosonate  (cytosol)
   Genes: NC_012781_1_2499
   KEGG R04206; MetaNetX MNXR108733

55. ATP:D-fructose 6-phosphotransferase, EC 2.7.1.1, 2.7.1.2
   ATP + D-Fructose → H+ + ADP + 6-O-phosphonato-beta-D-fructofuranose  (cytosol)
   Genes: NC_012781_1_2601

56. ATP:D-mannose 6-phosphotransferase, EC 2.7.1.1, 2.7.1.2
   ATP + ALPHA-D-MANNOSE → H+ + ADP + D-mannose-6-phosphate  (cytosol)
   Genes: NC_012781_1_2601

57. ATP:D-mannose 6-phosphotransferase, EC 2.7.1.1, 2.7.1.2
   ATP + beta-D-Mannose → H+ + ADP + D-mannose-6-phosphate  (cytosol)
   Genes: NC_012781_1_2601

58. ATP:alpha-D-glucose 6-phosphotransferase, EC 2.7.1.1, 2.7.1.2
   ATP + ALPHA-D-GLUCOSE → H+ + ADP + 6-O-phosphonato-alpha-D-glucopyranose  (cytosol)
   Genes: NC_012781_1_2601

59. ATP:D-glucosamine 6-phosphotransferase, EC 2.7.1.1, 2.7.1.2
   ATP + beta-D-Glucosamine → H+ + ADP + D-Glucosamine phosphate  (cytosol)
   Genes: NC_012781_1_2601

60. ATP:D-fructose 6-phosphotransferase, EC 2.7.1.1, 2.7.1.2
   ATP + FRUCTOSE → H+ + ADP + 6-O-phosphonato-beta-D-fructofuranose  (cytosol)
   Genes: NC_012781_1_2601

61. Ribulose Phosphate 3 Epimerase, EC 5.1.3.1
   L-ribulose-5-phosphate ⇌ L-Xylulose 5-phosphate  (cytosol)
   Genes: NC_012781_1_2068

Genes: NC_012781_1_2815, NC_012781_1_2601, NC_012781_1_1303, NC_012781_1_2499, NC_012781_1_2062, NC_012781_1_200, NC_012781_1_1330, NC_012781_1_1331, NC_012781_1_1333, NC_012781_1_2068, NC_012781_1_2177

Subsystem: Bifidobacterium shunt